# Cardiolipin Biosynthesis CL(20:1(11Z)/18:2(9Z,12Z)/18:1(11Z)/18:1(9Z)) (SMP0095033, PW096054)

Organism: Rattus norvegicus
Category: Metabolic

## Reactions and transport
1. NADH + Dihydroxyacetone phosphate + Hydrogen Ion => NAD + Glycerol 3-phosphate; catalysed by Glycerol-3-phosphate dehydrogenase [NAD(+)], cytoplasmic (Gpd1l)
2. Gondoyl-CoA + Glycerol 3-phosphate => Coenzyme A + LPA(20:1(11Z)/0:0); catalysed by Glycerol-3-phosphate acyltransferase 2, mitochondrial (Gpat2)
3. Linoleoyl-CoA + LPA(20:1(11Z)/0:0) => Coenzyme A + PA(20:1(11Z)/18:2(9Z,12Z)); catalysed by 1-acylglycerol-3-phosphate O-acyltransferase 1
4. Transport: PA(20:1(11Z)/18:2(9Z,12Z)) [Mitochondrial Outer Membrane] => PA(20:1(11Z)/18:2(9Z,12Z)) [Mitochondrial Inner Membrane]
5. Cytidine triphosphate + PA(20:1(11Z)/18:2(9Z,12Z)) => CDP-DG(20:1(11Z)/18:2(9Z,12Z)) + Pyrophosphate; catalysed by Phosphatidate cytidylyltransferase (Cds2); EC 2.7.7.41
6. CDP-DG(20:1(11Z)/18:2(9Z,12Z)) + Glycerol 3-phosphate => Cytidine monophosphate + PGP(20:1(11Z)/18:2(9Z,12Z)); catalysed by CDP-diacylglycerol--glycerol-3-phosphate 3-phosphatidyltransferase (Pgs1); EC 2.7.8.5
7. Water + PGP(20:1(11Z)/18:2(9Z,12Z)) => PG(20:1(11Z)/18:2(9Z,12Z)) + Phosphate; catalysed by Phosphatidylglycerophosphatase and protein-tyrosine phosphatase 1 (Ptpmt1)
8. CDP-DG(18:1(11Z)/18:1(9Z)) + PG(20:1(11Z)/18:2(9Z,12Z)) => Cytidine monophosphate + CL(20:1(11Z)/18:2(9Z,12Z)/18:1(11Z)/18:1(9Z)); catalysed by Cardiolipin synthase (CMP-forming) (Crls1)

## Linked pathways
Glycolysis via Dihydroxyacetone phosphate

## Proteins
Phosphatidate cytidylyltransferase (Cds2, G3V8W2); Phosphatidylglycerophosphatase and protein-tyrosine phosphatase 1 (Ptpmt1, G3V7B6); CDP-diacylglycerol--glycerol-3-phosphate 3-phosphatidyltransferase (Pgs1, D4A5W8); Cardiolipin synthase (CMP-forming) (Crls1, Q5U2V5); Glycerol-3-phosphate dehydrogenase [NAD(+)] (Gpd1l, D3ZAP9); Glycerol-3-phosphate acyltransferase 2, mitochondrial (Gpat2, D3ZI76); 1-acylglycerol-3-phosphate O-acyltransferase 1

## Metabolites
CDP-DG(18:1(11Z)/18:1(9Z)); CDP-DG(20:1(11Z)/18:2(9Z,12Z)); CL(20:1(11Z)/18:2(9Z,12Z)/18:1(11Z)/18:1(9Z)); Coenzyme A; Cytidine monophosphate; Cytidine triphosphate; Dihydroxyacetone phosphate; Glycerol 3-phosphate; Gondoyl-CoA; Hydrogen Ion; LPA(20:1(11Z)/0:0); Linoleoyl-CoA; NAD; NADH; PA(20:1(11Z)/18:2(9Z,12Z)); PG(20:1(11Z)/18:2(9Z,12Z)); PGP(20:1(11Z)/18:2(9Z,12Z)); Phosphate; Pyrophosphate; Water

## Description
Cardiolipin (CL) is an important component of the inner mitochondrial membrane where it constitutes about 20% of the total lipid composition. It is essential for the optimal function of numerous enzymes that are involved in mitochondrial energy metabolism (Wikipedia). Cardiolipin biosynthesis occurs mainly in the mitochondria, but there also exists an alternative synthesis route for CDP-diacylglycerol that takes place in the endoplasmic reticulum. This second route may supplement this pathway. All membrane-localized enzymes are coloured dark green in the image. First, dihydroxyacetone phosphate (or glycerone phosphate) from glycolysis is used by the cytosolic enzyme glycerol-3-phosphate dehydrogenase [NAD(+)] to synthesize sn-glycerol 3-phosphate. Second, the mitochondrial outer membrane enzyme glycerol-3-phosphate acyltransferase esterifies an acyl-group to the sn-1 position of sn-glycerol 3-phosphate to form 1-acyl-sn-glycerol 3-phosphate (lysophosphatidic acid or LPA). Third, the enzyme 1-acyl-sn-glycerol-3-phosphate acyltransferase converts LPA into phosphatidic acid (PA or 1,2-diacyl-sn-glycerol 3-phosphate) by esterifying an acyl-group to the sn-2 position of the glycerol backbone. PA is then transferred to the inner mitochondrial membrane to continue cardiolipin synthesis. Fourth, magnesium-dependent phosphatidate cytidylyltransferase catalyzes the conversion of PA into CDP-diacylglycerol. Fifth, CDP-diacylglycerol--glycerol-3-phosphate 3-phosphatidyltransferase synthesizes phosphatidylglycerophosphate (PGP). Sixth, phosphatidylglycerophosphatase and protein-tyrosine phosphatase dephosphorylates PGP to form phosphatidylglycerol (PG). Last, cardiolipin synthase catalyzes the synthesis of cardiolipin by transferring a phosphatidyl group from a second CDP-diacylglycerol to PG. It requires a divalent metal cation cofactor.